SRR9220011.asm1 (Gibbons-Lab/2021_microbiome_course_data): Redox Metabolism
Organism: an organism or community that the file does not name
5 reactions and 9 genes.
The model file names no subsystems; reactions are grouped by the subsystem or pathway that their identifiers have in BiGG, VMH, KEGG or MetaCyc, so a group may be only a fragment of its pathway.

1. Aldehyde dehydrogenase  formaldehyde  NAD, EC 1.2.1.46
   Formaldehyde + H2O + Nicotinamide adenine dinucleotide → Formate + 2 H+ + Nicotinamide adenine dinucleotide - reduced  (cytosol)
   Genes: k141_274_51 or k141_58_82 or k141_61_5
   Rhea 16425, 16426; KEGG R00604; MetaNetX MNXR95732

2. CYTBD2
   2 H+ [cytosol] + Menaquinol 8 [cytosol] + 0.5 O2 [cytosol] → H2O [cytosol] + 2 H+ [extracellular space] + Menaquinone 8 [cytosol]
   Genes: k141_217_148 and k141_265_15 and k141_9_142
   MetaNetX MNXR97032

3. Formyl coa hydrolase, EC 3.1.2.10
   Formyl-CoA(4-) + H2O → Coenzyme A + Formate + H+  (cytosol)
   Genes: k141_237_9
   Rhea 19741, 19742; KEGG R00521; MetaNetX MNXR99473

4. CMCBTFL
   Carboxymycobactin T (R=8 carbon, final carbon is carboxyl group) [cytosol] + Iron (Fe3+) [extracellular space] → Iron(III) chelated carboxymycobactin T (R=8 carbon, final carbon is carboxyl group) [cytosol]
   Genes: k141_12_26 and k141_12_27
   MetaNetX MNXR96798

5. CMCBTFU
   Iron(III) chelated carboxymycobactin T (R=8 carbon, final carbon is carboxyl group) → Carboxymycobactin T (R=8 carbon, final carbon is carboxyl group) + Iron (Fe3+) + H+  (cytosol)
   Genes: k141_12_26 and k141_12_27
   MetaNetX MNXR96799

Genes: k141_274_51, k141_58_82, k141_61_5, k141_12_26, k141_12_27, k141_217_148, k141_265_15, k141_9_142, k141_237_9